Gut microbiome atlas model msp_0745: Riboflavin metabolism
Organism: Lachnospiraceae bacterium UBA7096 (metagenomic species pangenome msp_0745)
9 reactions.
The model file names no subsystems; reactions are grouped by the subsystem or pathway that their identifiers have in BiGG, VMH, KEGG or MetaCyc, so a group may be only a fragment of its pathway.

1. GTP 7,8-8,9-dihydrolase (pyrophosphate-forming), EC 3.5.4.25
   3 H2O + GTP → PPi + Formate + H+ + 2,5-Diamino-6-(5'-phosphoribosylamino)-4-pyrimidineone  (cytosol)

2. pyrimidine phosphatase, EC 3.1.3.-
   H2O + 5-Amino-6--5-phosphoribitylaminouracil → Phosphate + H+ + 4--1-D-Ribitylamino-5-aminouracil  (cytosol)

3. 6,7-Dimethyl-8-(1-D-ribityl)lumazine:6,7-dimethyl-8-(1-D-ribityl), EC 2.5.1.9
   4--1-D-Ribitylamino-5-aminouracil + 3-4-dihydroxy-2-butanone4-phosphate ⇌ 2 H2O + Phosphate + H+ + 6-7-Dimethyl-8--1-D-ribityllumazine  (cytosol)

4. 6,7-Dimethyl-8-(1-D-ribityl)lumazine:6,7-dimethyl-8-(1-D-ribityl), EC 2.5.1.9
   2 6-7-Dimethyl-8--1-D-ribityllumazine → Riboflavin + 4--1-D-Ribitylamino-5-aminouracil  (cytosol)

5. ATP:riboflavin 5'-phosphotransferase, EC 2.7.1.26
   ATP + Riboflavin → ADP + FMN  (cytosol)

6. FAD nucleotidohydrolase, EC 3.6.1.9, 3.6.1.18
   AMP + FMN → H2O + FAD  (cytosol)

7. ATP:FMN adenylyltransferase, EC 2.7.7.2
   ATP + FMN → PPi + FAD  (cytosol)

8. Riboflavin-5-phosphate phosphohydrolase (acid optimum), EC 3.1.3.2
   H2O + FMN → Phosphate + H+ + Riboflavin  (cytosol)

9. 3,4-Dihydroxy-2-butanone 4-phosphate synthase, EC 4.1.99.12
   D-Ribulose5-phosphate → Formate + H+ + 3-4-dihydroxy-2-butanone4-phosphate  (cytosol)